A KEGG organism pathway
Organism: Rhizobium sp. Pop5 (Prokaryotes > Bacteria > Alphaproteobacteria > Rhizobium)
Derived from the reference map by orthology, which does not show that the pathway is active here.
Only part of this genome's gene assignments is listed here.

[Reactions]
  Succinate + Quinone => Fumarate + Hydroquinone. Quinone + Succinate <=> Hydroquinone + Fumarate (R02164, EC 1.3.5.1). Catalysed by succinate dehydrogenase flavoprotein subunit: sdhA (NE852_20465); succinate dehydrogenase membrane anchor subunit: sdhD (NE852_20470).
  Ubiquinone + NADH + H+ => Ubiquinol + NAD+. Ubiquinone + NADH + H+ + 4 H+ <=> Ubiquinol + NAD+ + 4 H+ (R11945, EC 7.1.1.2). Catalysed by NADH-quinone oxidoreductase subunit F: nuoF (NE852_08080), nuoF (NE852_30365); NADH-quinone oxidoreductase subunit H: nuoH (NE852_08095), nuoH (NE852_30385); NADH-quinone oxidoreductase subunit I: nuoI (NE852_08100); NADH-quinone oxidoreductase subunit K: nuoK (NE852_08110), nuoK (NE852_30310); NADH-quinone oxidoreductase subunit L: nuoL (NE852_08115).

[Other genes on the map]
  ccoO (NE852_01855): cytochrome c oxidase cbb3-type subunit II [K00405]
  ccoO (NE852_30175): cytochrome c oxidase cbb3-type subunit II [K00405]
  ccoP (NE852_01845): cytochrome c oxidase cbb3-type subunit III [K00406]
  ccoP (NE852_30165): cytochrome c oxidase cbb3-type subunit III [K00406]
  cydX (NE852_27390): cytochrome bd-I ubiquinol oxidase subunit X [K00424; EC 7.1.1.7]
  cydB (NE852_27385): cytochrome bd ubiquinol oxidase subunit II [K00426; EC 7.1.1.7]
  atpA (NE852_20340): F-type H+/Na+-transporting ATPase subunit alpha [K02111; EC 7.1.2.2, 7.2.2.1]
  atpD (NE852_20330): F-type H+/Na+-transporting ATPase subunit beta [K02112; EC 7.1.2.2, 7.2.2.1]
  ctaD (NE852_05445): cytochrome c oxidase subunit I [K02274; EC 7.1.1.9]
  ctaD (NE852_26755): cytochrome c oxidase subunit I [K02274; EC 7.1.1.9]
  ctaD (NE852_31580): cytochrome c oxidase subunit I [K02274; EC 7.1.1.9]
  cyoB (NE852_23995): cytochrome o ubiquinol oxidase subunit I [K02298; EC 7.1.1.3]
  cyoD (NE852_23985): cytochrome o ubiquinol oxidase subunit IV [K02300]
  ppk2 (NE852_02830): polyphosphate kinase [K22468; EC 2.7.4.34]
  ppk2 (NE852_27030): polyphosphate kinase [K22468; EC 2.7.4.34]
  ppk2 (NE852_27865): polyphosphate kinase [K22468; EC 2.7.4.34]

The pathway described above: Oxidative phosphorylation - Rhizobium sp. Pop5
KEGG pathway rhip00190
Class: Metabolism > Energy metabolism

[Modules complete in this genome]
  Cytochrome c oxidase, cbb3-type (M00156)
  NADH:quinone oxidoreductase, prokaryotes (M00144)
  Succinate dehydrogenase, prokaryotes (M00149)
  Cytochrome c oxidase, prokaryotes (M00155)
  F-type ATPase, prokaryotes and chloroplasts (M00157)
